Path2Models BMID000000141404: Reactions with no subsystem (part 1 of 3)
Organism: Helicobacter pylori (strain B8)
446 reactions and 275 genes.

1. methanol:hydrogen-peroxide oxidoreductase (MNXR4427_i), EC 1.11.1.21, 1.11.1.6, 1.11.1.7
   2 H2O + formaldehyde <=> methanol + hydrogen peroxide  (intracellular)
   Genes: HPB8_1087 or HPB8_1096

2. MNXR21513_i, EC 3.1.1.85
   H(+) + a pimelyl-[acp] + methanol <=> a pimelyl-[acp] methyl ester + H2O  (intracellular)

3. MNXR21512_i, EC 1.3.1.10
   H(+) + an enoylpimelyl-[acp] methyl ester + NADPH <=> a pimelyl-[acp] methyl ester + NADP(+)  (intracellular)

4. MNXR37828_i, EC 1.14.13.-
   3 H(+) + NADP(+) + divinyl protochlorophyllide a <=> NADPH + 131-oxo-magnesium-protoporphyrin IX 13-monomethyl ester  (intracellular)

5. MNXR37827_i, EC 1.14.13.-
   3 H(+) + NADP(+) + 131-oxo-magnesium-protoporphyrin IX 13-monomethyl ester <=> NADPH + 131-hydroxy-magnesium-protoporphyrin IX 13-monomethyl ester  (intracellular)

6. MNXR52397_i, EC 1.14.13.-
   H2O + NADPH + magnesium-protoporphyrin IX 13-monomethyl ester <=> 3 H(+) + NADP(+) + 131-hydroxy-magnesium-protoporphyrin IX 13-monomethyl ester  (intracellular)

7. MNXR23894_i
   H(+) + a cis-vaccen-2-enoyl-[acp] + NADPH <=> a cis-vaccenoyl-[acp] + NADP(+)  (intracellular)

8. MNXR37890_i, EC 3.1.2.14
   H(+) + cis-vaccenate + holo-[acyl-carrier protein] <=> a cis-vaccenoyl-[acp] + H2O  (intracellular)

9. MNXR36761_i, EC 1.14.13.-
   H2O + NADP(+) + 6-methoxy-2-octaprenylhydroquinone <=> H(+) + 2-methoxy-6-(all-trans-octaprenyl)phenol + dioxygen + NADPH  (intracellular)

10. superoxide:superoxide oxidoreductase (MNXR4893_i), EC 1.15.1.1
   2 H(+) + 2 superoxide <=> hydrogen peroxide + dioxygen  (intracellular)
   Genes: MetaCyc_GJAE_449_MONOMER

11. MNXR19333_i, EC 1.13.12.16
   nitroethane + dioxygen <=> nitrite + acetaldehyde + MNXM9214_i  (intracellular)
   Genes: MetaCyc_GJAE_1004_MONOMER

12. fluoroacetaldehyde:L-threonine aldehydetransferase (MNXR8202_i), EC 2.2.1.8
   4-fluoro-L-threonine zwitterion + acetaldehyde <=> L-threonine zwitterion + fluoroacetaldehyde  (intracellular)

13. fluoroacetaldehyde:NAD+ oxidoreductase (MNXR8037_i), EC 1.2.1.69
   H2O + fluoroacetaldehyde + NAD(+) <=> 2 H(+) + NADH(2-) + fluoroacetate  (intracellular)

14. pyruvate:NAD+ 2-oxidoreductase (CoA-acetylating) (MNXR4132_i), EC 1.2.1.-, 1.2.1.51, 1.2.4.1, 1.8.1.4, 2.3.1.12
   CoA + pyruvate + NAD(+) <=> NADH(2-) + CO(2) + acetyl-CoA(4-)  (intracellular)
   Genes: HPB8_393 or HPB8_394 or HPB8_395 or HPB8_396

15. Acetyl-CoA:carbon-dioxide ligase (ADP-forming) (MNXR48676_i), EC 6.4.1.2
   acetyl-CoA(4-) + Carboxybiotin-carboxyl-carrier protein <=> malonyl-CoA(5-) + Holo-[carboxylase]  (intracellular)
   Genes: HPB8_418 or HPB8_419 or HPB8_596 or HPB8_753

16. biotin-carboxyl-carrier-protein:carbon-dioxide ligase (ADP-forming) (MNXR48675_i), EC 6.3.4.14
   ATP + bicarbonate + Holo-[carboxylase] <=> Carboxybiotin-carboxyl-carrier protein + ADP + phosphate  (intracellular)
   Genes: HPB8_418 or HPB8_419 or HPB8_596 or HPB8_753

17. MNXR62625_i, EC 2.3.1.9
   CoA + β-ketovaleryl-CoA <=> acetyl-CoA(4-) + propanoyl-CoA  (intracellular)
   Genes: MetaCyc_GJAE_911_MONOMER

18. MNXR62028_i, EC 2.3.1.9
   CoA + 2-methylacetoacetyl-CoA(4-) <=> acetyl-CoA(4-) + propanoyl-CoA  (intracellular)
   Genes: MetaCyc_GJAE_911_MONOMER

19. MNXR62331_i, EC 1.2.1.27
   H(+) + NADH(2-) + bicarbonate + propanoyl-CoA <=> CoA + H2O + NAD(+) + (S)-methylmalonate semialdehyde  (intracellular)
   Genes: MetaCyc_GJAE_1538_MONOMER

20. RXN-14056
   (R)-methylmalonate-semialdehyde <=> (S)-methylmalonate semialdehyde  (intracellular)

21. 2-Oxoglutarate dehydrogenase complex (MNXR595_i), EC 1.2.1.52, 1.2.4.2, 1.8.1.4, 2.3.1.61
   CoA + 2-oxoglutarate + NAD(+) <=> NADH(2-) + CO(2) + succinyl-CoA(5-)  (intracellular)
   Genes: HPB8_786 or HPB8_787 or HPB8_788 or HPB8_789

22. 2-oxoglutarate:[dihydrolipoyllysine-residue succinyltransferase]-lipoyllysine 2-oxidoreductase (decarboxylating, acceptor-succinylating) (MNXR48458_i), EC 1.2.4.2
   2 H(+) + 2-oxoglutarate + Enzyme N6-(lipoyl)lysine <=> CO(2) + [Dihydrolipoyllysine-residue succinyltransferase] S-succinyldihydrolipoyllysine  (intracellular)
   Genes: HPB8_786 or HPB8_787 or HPB8_788 or HPB8_789

23. MNXR37881_i, EC 2.3.1.41
   CO(2) + a 3-oxo-octanoyl-[acp] + holo-[acyl-carrier protein] <=> a malonyl-[acp] + a hexanoyl-[acp]  (intracellular)

24. MNXR37880_i, EC 2.3.1.41
   CO(2) + a 3-oxo-hexanoyl-[acp] + holo-[acyl-carrier protein] <=> a butyryl-[acp] + a malonyl-[acp]  (intracellular)

25. MNXR23948_i, EC 1.3.1.9
   H(+) + NADH(2-) + a crotonyl-[acp] <=> a butyryl-[acp] + NAD(+)  (intracellular)
   Genes: MetaCyc_GJAE_1396_MONOMER

26. MNXR24110_i, EC 1.8.1.4
   H(+) + NADH(2-) + a [pyruvate dehydrogenase E2 protein] N6-lipoyl-L-lysine <=> a [pyruvate dehydrogenase E2 protein] N6-dihydrolipoyl-L-lysine + NAD(+)  (intracellular)

27. MNXR24111_i, EC 2.3.1.12
   CoA + a [pyruvate dehydrogenase E2 protein] N6-S-acetyldihydrolipoyl-L-lysine <=> a [pyruvate dehydrogenase E2 protein] N6-dihydrolipoyl-L-lysine + acetyl-CoA(4-)  (intracellular)

28. MNXR61851_i, EC 2.3.1.9
   CoA + acetoacetyl-CoA <=> 2 acetyl-CoA(4-)  (intracellular)
   Genes: MetaCyc_GJAE_911_MONOMER

29. MNXR19386_i, EC 2.3.1.180
   CoA + CO(2) + an acetoacetyl-[acp] <=> acetyl-CoA(4-) + a malonyl-[acp]  (intracellular)
   Genes: MetaCyc_GJAE_1389_MONOMER

30. MNXR62017_i, EC 2.3.1.39
   H(+) + holo-[acyl-carrier protein] + malonyl-CoA <=> CoA + a malonyl-[acp]  (intracellular)
   Genes: MetaCyc_GJAE_1500_MONOMER

31. MNXR37413_i, EC 2.3.1.41
   a 3-oxo-pimelyl-[acp] methyl ester + CO(2) + holo-[acyl-carrier protein] <=> a glutaryl-[acp] methyl ester + a malonyl-[acp]  (intracellular)

32. MNXR21508_i, EC 1.3.1.10
   H(+) + an enoylglutaryl-[acp] methyl ester + NADPH <=> a glutaryl-[acp] methyl ester + NADP(+)  (intracellular)

33. MNXR63181_i, EC 1.1.1.272
   H(+) + 2-oxobutanoate + NADPH <=> 2-hydroxybutyrate + NADP(+)  (intracellular)
   Genes: MetaCyc_GJAE_1494_MONOMER

34. MNXR61445_i, EC 1.1.1.272
   H(+) + a 2-oxocarboxylate + NADPH <=> NADP(+) + a D-2-hydroxyacid  (intracellular)
   Genes: MetaCyc_GJAE_1494_MONOMER

35. MNXR24132_i, EC 1.3.1.10
   H(+) + a trans-Δ3-cis-Δ5-dodecenoyl-[acp] + NADPH <=> a cis-Δ5-dodecenoyl-[acp] + NADP(+)  (intracellular)

36. MNXR37315_i, EC 2.3.1.41
   a 3-oxo-cis-Δ7-tetradecenoyl-[acp] + CO(2) + holo-[acyl-carrier protein] <=> a cis-Δ5-dodecenoyl-[acp] + a malonyl-[acp]  (intracellular)

37. MNXR37931_i
   a cis-Δ3-decenoyl-[acp] + a malonyl-[acp] <=> a 3-oxo-cis-Δ5-dodecenoyl-[acp] + CO(2) + holo-[acyl-carrier protein]  (intracellular)

38. MNXR24130_i, EC 1.1.1.100
   H(+) + a 3-oxo-cis-Δ5-dodecenoyl-[acp] + NADPH <=> a 3R-hydroxy cis Δ5-dodecenoyl-[acp] + NADP(+)  (intracellular)
   Genes: MetaCyc_GJAE_777_MONOMER

39. MNXR24131_i, EC 4.2.1.59
   a trans-Δ3-cis-Δ5-dodecenoyl-[acp] + H2O <=> a 3R-hydroxy cis Δ5-dodecenoyl-[acp]  (intracellular)

40. MNXR20967_i, EC 1.3.1.10
   H(+) + a trans-Δ3-cis-Δ7-tetradecenoyl-[acp] + NADPH <=> a cis-Δ7-tetradecenoyl-[acp] + NADP(+)  (intracellular)

41. MNXR37316_i, EC 2.3.1.41
   a 3-oxo-cis-Δ9-hexadecenoyl-[acp] + CO(2) + holo-[acyl-carrier protein] <=> a cis-Δ7-tetradecenoyl-[acp] + a malonyl-[acp]  (intracellular)

42. MNXR36837_i, EC 2.3.1.41
   CO(2) + a 3-oxoacyl-[acp] + holo-[acyl-carrier protein] <=> a 2,3,4-saturated fatty acyl-[acp] + a malonyl-[acp]  (intracellular)

43. MNXR63931_i, EC 2.3.1.51
   a 1,2-diacylglycerol-3-phosphate + holo-[acyl-carrier protein] <=> 1-acyl-sn-glycerol 3-phosphate + a 2,3,4-saturated fatty acyl-[acp]  (intracellular)
   Genes: MetaCyc_GJAE_129_MONOMER

44. acyl-ACP:1-acyl-sn-glycerol-3-phosphate 2-O-acyltransferase (MNXR61131_i), EC 2.3.1.51
   a 1,2-diacylglycerol-3-phosphate + holo-[acyl-carrier protein] <=> 1-acyl-sn-glycerol 3-phosphate + acyl-[acyl-carrier protein]  (intracellular)
   Genes: MetaCyc_GJAE_129_MONOMER

45. acyl-ACP:sn-glycerol-3-phosphate 1-O-acyltransferase (MNXR61130_i), EC 2.3.1.15
   sn-glycerol 3-phosphate(2-) + acyl-[acyl-carrier protein] <=> 1-acyl-sn-glycerol 3-phosphate + holo-[acyl-carrier protein]  (intracellular)

46. MNXR38095_i, EC 2.3.1.129
   UDP-N-acetyl-alpha-D-glucosamine(2-) + an (3R)-3-hydroxymyristoyl-[acp] <=> UDP-3-O-[(3R)-3-hydroxytetradecanoyl]-N-acetyl-alpha-D-glucosamine + holo-[acyl-carrier protein]  (intracellular)
   Genes: MetaCyc_GJAE_1569_MONOMER

47. MNXR38007_i, EC 2.3.1.51
   1-palmitoyl-sn-glycerol 3-phosphate + a palmitoyl-[acp] <=> dipalmitoyl phosphatidate + holo-[acyl-carrier protein]  (intracellular)
   Genes: MetaCyc_GJAE_129_MONOMER

48. MNXR37414_i, EC 2.3.1.47
   H(+) + a pimelyl-[acp] + L-alanine zwitterion <=> 8-amino-7-oxononanoic acid zwitterion + CO(2) + holo-[acyl-carrier protein]  (intracellular)
   Genes: MetaCyc_GJAE_817_MONOMER

49. MNXR37888_i, EC 3.1.2.14
   H2O + a palmitoleoyl-[acp] <=> H(+) + holo-[acyl-carrier protein] + palmitoleate  (intracellular)

50. MNXR38093_i, EC 2.3.1.191
   H(+) + UDP-2,3-bis(3-hydroxytetradecanoyl)-D-glucosamine(2-) + holo-[acyl-carrier protein] <=> UDP-3-O-[(3R)-3-hydroxytetradecanoyl]-D-glucosamine(1-) + an (3R)-3-hydroxymyristoyl-[acp]  (intracellular)
   Genes: MetaCyc_GJAE_1395_MONOMER

51. MNXR23879_i, EC 4.2.1.59
   H2O + a trans tetradec-2-enoyl-[acp] <=> an (3R)-3-hydroxymyristoyl-[acp]  (intracellular)
   Genes: MetaCyc_GJAE_1570_MONOMER

52. MNXR23878_i, EC 1.1.1.100
   H(+) + NADPH + a 3-oxo-myristoyl-[acp] <=> NADP(+) + an (3R)-3-hydroxymyristoyl-[acp]  (intracellular)

53. MNXR20971_i, EC 1.3.1.10
   H(+) + a trans-Δ3-cis-Δ9-hexadecenoyl-[acp] + NADPH <=> NADP(+) + a palmitoleoyl-[acp]  (intracellular)

54. MNXR36778_i, EC 2.3.1.179
   a 3-oxo-cis-vaccenoyl-[acp] + CO(2) + holo-[acyl-carrier protein] <=> a palmitoleoyl-[acp] + a malonyl-[acp]  (intracellular)
   Genes: MetaCyc_GJAE_775_MONOMER

55. MNXR37224_i, EC 2.3.1.-
   (KDO)2-(palmitoleoyl)-lipid IVA + holo-[acyl-carrier protein] <=> a palmitoleoyl-[acp] + (KDO)2-lipid IVA  (intracellular)

56. MNXR24189_i
   H(+) + heptosyl-Kdo2-lipid IVA + ADP <=> (KDO)2-lipid IVA + ADP-L-glycero-beta-D-manno-heptose  (intracellular)
   Genes: MetaCyc_GJAE_1305_MONOMER

57. MNXR37961_i, EC 2.4.-.-
   H(+) + ADP + lipid A-core <=> ADP-L-glycero-beta-D-manno-heptose + galactosyl-(glucosyl)3-(heptosyl)3-Kdo2-lipid A-bisphosphate  (intracellular)

58. MNXR63881_i, EC 2.4.1.58
   H(+) + UDP + galactosyl-(glucosyl)3-(heptosyl)3-Kdo2-lipid A-bisphosphate <=> UDP-D-glucose(2-) + galactosyl-(glucosyl)2-(heptosyl)3-Kdo2-lipid A-bisphosphate  (intracellular)

59. MNXR63880_i, EC 2.4.1.73
   H(+) + UDP + galactosyl-(glucosyl)2-(heptosyl)3-Kdo2-lipid A-bisphosphate <=> UDP-D-glucose(2-) + galactosyl-glucosyl-(heptosyl)3-Kdo2-lipid A-bisphosphate  (intracellular)

60. MNXR63879_i, EC 2.4.1.44
   H(+) + UDP + galactosyl-glucosyl-(heptosyl)3-Kdo2-lipid A-bisphosphate <=> UDP-alpha-D-galactose + glucosyl-(heptosyl)3-Kdo2-lipid A-bisphosphate  (intracellular)

61. MNXR37957_i, EC 2.7.1.-
   H(+) + ADP + glucosyl-(heptosyl)3-Kdo2-lipid A-bisphosphate <=> ATP + glucosyl-(heptosyl)3-Kdo2-lipid A-phosphate  (intracellular)

62. MNXR37956_i, EC 2.4.-.-
   H(+) + ADP + glucosyl-(heptosyl)3-Kdo2-lipid A-phosphate <=> ADP-L-glycero-beta-D-manno-heptose + glucosyl-(heptosyl)2-Kdo2-lipid A-phosphate  (intracellular)
   Genes: MetaCyc_GJAE_1305_MONOMER

63. MNXR37955_i, EC 2.7.1.-
   H(+) + ADP + glucosyl-(heptosyl)2-Kdo2-lipid A-phosphate <=> ATP + glucosyl-(heptosyl)2-Kdo2-lipid A  (intracellular)

64. MNXR63878_i, EC 2.4.1.-
   H(+) + UDP + glucosyl-(heptosyl)2-Kdo2-lipid A <=> UDP-D-glucose(2-) + (heptosyl)2-Kdo2-lipid A  (intracellular)

65. MNXR37951_i, EC 2.-.-.-
   H(+) + ADP + (heptosyl)2-Kdo2-lipid A <=> ADP-L-glycero-beta-D-manno-heptose + heptosyl-Kdo2-lipid A  (intracellular)
   Genes: MetaCyc_GJAE_305_MONOMER

66. MNXR37953_i, EC 2.4.-.-
   2 H(+) + ADP-L-glycero-beta-D-manno-heptose + Kdo2-lipid A(6-) <=> ADP + heptosyl-Kdo2-lipid A  (intracellular)
   Genes: MetaCyc_GJAE_1305_MONOMER

67. MNXR62388_i, EC 2.3.1.180
   a 3-oxo-glutaryl-[acp] methyl ester + CoA + CO(2) <=> a malonyl-[acp] + malonyl-CoA methyl ester  (intracellular)
   Genes: MetaCyc_GJAE_1389_MONOMER

68. MNXR64010_i, EC 2.3.1.179
   a cis,cis-delta11,29-C48:2-[acp] + a malonyl-[acp] <=> a cis,cis-delta13,31-3-oxo-C50:2-[acp] + CO(2) + holo-[acyl-carrier protein]  (intracellular)
   Genes: MetaCyc_GJAE_775_MONOMER

69. MNXR64011_i, EC 1.1.1.100
   H(+) + a cis,cis-delta13,31-3-oxo-C50:2-[acp] + NADPH <=> a cis,cis-delta13,31-3-hydroxy C50:2-[acp] + NADP(+)  (intracellular)
   Genes: MetaCyc_GJAE_777_MONOMER

70. MNXR20331_i, EC 1.3.1.10
   H(+) + a trans-2-enoyl-[acyl-carrier protein] + NADPH <=> NADP(+) + a 2,3,4-saturated fatty acyl-[acp]  (intracellular)

71. MNXR20330_i, EC 1.3.1.9
   H(+) + NADH(2-) + a trans-2-enoyl-[acyl-carrier protein] <=> a 2,3,4-saturated fatty acyl-[acp] + NAD(+)  (intracellular)
   Genes: MetaCyc_GJAE_1396_MONOMER

72. MNXR22917_i, EC 1.8.1.4
   H(+) + NADH(2-) + a [2-oxoglutarate dehydrogenase E2 protein] N6-lipoyl-L-lysine <=> a [2-oxoglutarate dehydrogenase E2 protein] N6-dihydrolipoyl-L-lysine + NAD(+)  (intracellular)

73. MNXR63852_i, EC 2.3.1.61
   H(+) + a [2-oxoglutarate dehydrogenase E2 protein] N6-dihydrolipoyl-L-lysine + succinyl-CoA <=> CoA + a [2-oxoglutarate dehydrogenase E2 protein] N6-S-succinyldihydrolipoyl-L-lysine  (intracellular)

74. MNXR19607_i, EC 1.2.4.2
   2 H(+) + a [2-oxoglutarate dehydrogenase E2 protein] N6-lipoyl-L-lysine + 2-oxoglutarate <=> a [2-oxoglutarate dehydrogenase E2 protein] N6-S-succinyldihydrolipoyl-L-lysine + CO(2)  (intracellular)

75. MNXR63289_i
   H(+) + 2-acetyllactate + an oxidized electron acceptor <=> CO(2) + butane-2,3-dione + AH2  (intracellular)

76. succinate:acceptor oxidoreductase (MNXR56677_i), EC 1.3.99.1
   AH2 + fumarate(2-) <=> succinate(2-) + an oxidized electron acceptor  (intracellular)
   Genes: HPB8_1374 or HPB8_1375 or HPB8_1376 or MetaCyc_GJAE_1398_MONOMER or MetaCyc_GJAE_1399_MONOMER or MetaCyc_GJAE_1400_MONOMER

77. MNXR62055_i, EC 1.14.-.-
   H2O + 3-demethylubiquinol-8 + an oxidized electron acceptor <=> 5-methoxy-2-methyl-3-octaprenylhydroquinone + AH2 + dioxygen  (intracellular)

78. MNXR36762_i, EC 2.1.1.201
   H(+) + 5-methoxy-2-methyl-3-octaprenylhydroquinone + S-adenosyl-L-homocysteine <=> S-adenosyl-L-methionine + 6-methoxy-2-octaprenylhydroquinone  (intracellular)
   Genes: MetaCyc_GJAE_48_MONOMER

79. MNXR49040_i, EC 2.8.1.6
   H(+) + biotin + 2 5'-deoxyadenosine + 2 L-methionine zwitterion + an unsulfurated sulfur acceptor <=> dethiobiotin(1-) + 2 S-adenosyl-L-methionine + S-sulfanyl-[acceptor]  (intracellular)
   Genes: MetaCyc_GJAE_1581_MONOMER

80. MNXR49618_i
   an L-cysteine desulfurase + S-sulfanyl-[acceptor] <=> an [L-cysteine desulfurase]-S-sulfanyl-L-cysteine + a sulfur acceptor  (intracellular)
   Genes: MetaCyc_GJAE_1370_MONOMER

81. MNXR24160_i, EC 2.8.1.7
   L-cysteine zwitterion + an L-cysteine desulfurase <=> L-alanine zwitterion + an [L-cysteine desulfurase]-S-sulfanyl-L-cysteine  (intracellular)
   Genes: MetaCyc_GJAE_1370_MONOMER

82. MNXR22265_i
   AMP + an L-cysteine desulfurase + a thiocarboxy-adenylated-[ThiS-Protein] <=> an [L-cysteine desulfurase]-S-sulfanyl-L-cysteine + a carboxy-adenylated-[ThiS sulfur-carrier protein]  (intracellular)

83. MNXR24017_i, EC 2.7.7.73
   diphosphate(3-) + a carboxy-adenylated-[ThiS sulfur-carrier protein] <=> a ThiS sulfur-carrier protein + ATP  (intracellular)

84. MNXR24802_i, EC 2.8.1.10
   2-iminoacetate + 1-deoxy-D-xylulose 5-phosphate(2-) + a thiocarboxy-adenylated-[ThiS-Protein] <=> a ThiS sulfur-carrier protein + 2 H2O + (R,Z)- 2-(2-carboxy-4-methylthiazol-5(2H)-ylidene)ethyl phosphate  (intracellular)

85. MNXR62641_i, EC 2.5.1.3
   2 H(+) + 2-Methyl-4-amino-5-hydroxymethylpyrimidine diphosphate + (R,Z)- 2-(2-carboxy-4-methylthiazol-5(2H)-ylidene)ethyl phosphate <=> diphosphate(3-) + CO(2) + thiamine(1+) monophosphate(2-)  (intracellular)
   Genes: MetaCyc_GJAE_1076_MONOMER

86. acetone:carbon-dioxide ligase (AMP-forming) (MNXR7128_i), EC 6.4.1.6
   3 H(+) + AMP + acetoacetate + 2 phosphate <=> CO(2) + 2 H2O + ATP + acetone  (intracellular)
   Genes: MetaCyc_GJAE_918_MONOMER or MetaCyc_GJAE_919_MONOMER

87. MNXR63219_i
   H(+) + a 2(R)-hydroperoxy fatty acid <=> CO(2) + H2O + fatty aldehyde  (intracellular)

88. MNXR24112_i, EC 1.2.4.1
   H(+) + pyruvate + a [pyruvate dehydrogenase E2 protein] N6-lipoyl-L-lysine <=> CO(2) + a [pyruvate dehydrogenase E2 protein] N6-S-acetyldihydrolipoyl-L-lysine  (intracellular)

89. MNXR62612_i
   Thiamine diphosphate + a [pyruvate dehydrogenase E2 protein] N6-S-acetyldihydrolipoyl-L-lysine <=> a [pyruvate dehydrogenase E2 protein] N6-lipoyl-L-lysine + 2-Hydroxyethyl-ThPP  (intracellular)

90. MNXR61625_i
   CoA + 2-oxoglutarate + NAD(+) <=> NADH(2-) + CO(2) + succinyl-CoA  (intracellular)

91. MNXR64155_i, EC 2.8.3.5
   acetoacetate + succinyl-CoA <=> succinate(2-) + acetoacetyl-CoA  (intracellular)
   Genes: MetaCyc_GJAE_912_MONOMER or MetaCyc_GJAE_913_MONOMER

92. MNXR63284_i, EC 1.1.1.36
   H(+) + NADPH + acetoacetyl-CoA <=> (R)-3-hydroxybutanoyl-CoA(4-) + NADP(+)  (intracellular)
   Genes: MetaCyc_GJAE_777_MONOMER

93. MNXR62989_i, EC 1.1.1.100
   H(+) + NADPH + 3-oxo-docosapentaenoyl-CoA <=> NADP(+) + 3-hydroxy-docosapentaenoyl-CoA  (intracellular)
   Genes: MetaCyc_GJAE_777_MONOMER

94. MNXR23861_i, EC 1.1.1.100
   H(+) + NADPH + an acetoacetyl-[acp] <=> NADP(+) + a (R)-3-hydroxybutanoyl-[acp]  (intracellular)
   Genes: MetaCyc_GJAE_777_MONOMER

95. MNXR20006_i, EC 4.2.1.59
   H2O + a crotonyl-[acp] <=> a (R)-3-hydroxybutanoyl-[acp]  (intracellular)

96. MNXR62733_i, EC 1.1.1.100
   H(+) + NADPH + 3-oxo-eicosatrienoyl-CoA <=> NADP(+) + 3-hydroxy-eicosatrienoyl-CoA  (intracellular)
   Genes: MetaCyc_GJAE_777_MONOMER

97. MNXR64086_i, EC 1.1.1.100
   H(+) + a cis-delta17-3-oxo-C36:1-[acp] + NADPH <=> a cis-delta17-3-hydroxyC36:1-[acp] + NADP(+)  (intracellular)
   Genes: MetaCyc_GJAE_777_MONOMER

98. MNXR23864_i, EC 1.1.1.100
   H(+) + NADPH + a 3-oxo-hexanoyl-[acp] <=> an (R)-3-hydroxyhexanoyl-[acp] + NADP(+)  (intracellular)
   Genes: MetaCyc_GJAE_777_MONOMER

99. MNXR23865_i, EC 4.2.1.59
   H2O + a trans hex-2-enoyl-[acp] <=> an (R)-3-hydroxyhexanoyl-[acp]  (intracellular)

100. MNXR20969_i, EC 1.1.1.100
   H(+) + a 3-oxo-cis-Δ9-hexadecenoyl-[acp] + NADPH <=> a 3R-hydroxy cis Δ9-hexadecenoyl-[acp] + NADP(+)  (intracellular)
   Genes: MetaCyc_GJAE_777_MONOMER

101. MNXR20970_i, EC 4.2.1.59
   a 3R-hydroxy cis Δ9-hexadecenoyl-[acp] <=> a trans-Δ3-cis-Δ9-hexadecenoyl-[acp] + H2O  (intracellular)

102. MNXR62742_i, EC 1.1.1.100
   H(+) + NADPH + a 3-oxo-docosapentaenoyl [acp] <=> NADP(+) + 3R-hydroxy-docosapentaenoyl [acp]  (intracellular)
   Genes: MetaCyc_GJAE_777_MONOMER

103. MNXR64056_i, EC 1.1.1.100
   H(+) + a cis,cis-delta7,25-3-oxo-C44:2-[acp] + NADPH <=> a cis,cis-delta7,25-3-hydroxyC44:2-[acp] + NADP(+)  (intracellular)
   Genes: MetaCyc_GJAE_777_MONOMER

104. MNXR64080_i, EC 1.1.1.100
   H(+) + a cis-delta5-3-oxo-C24:1-[acp] + NADPH <=> a cis-delta5-3-hydroxyC24:1-[acp] + NADP(+)  (intracellular)
   Genes: MetaCyc_GJAE_777_MONOMER

105. MNXR23932_i, EC 1.1.1.100
   H(+) + a 3-oxo-stearoyl-[acp] + NADPH <=> a (R)-3-hydroxystearoyl-[acp] + NADP(+)  (intracellular)
   Genes: MetaCyc_GJAE_777_MONOMER

106. MNXR64017_i, EC 1.1.1.100
   H(+) + a cis,cis-delta15,33-3-oxo-C52:2-[acp] + NADPH <=> a cis,cis-delta15,33-3-hydroxy C52:2-[acp] + NADP(+)  (intracellular)
   Genes: MetaCyc_GJAE_777_MONOMER

107. MNXR64024_i, EC 1.1.1.100
   H(+) + a cis,cis-delta5,23-3-oxo-C42:2-[acp] + NADPH <=> a cis,cis-delta5,23-3-hydroxyC42:2-[acp] + NADP(+)  (intracellular)
   Genes: MetaCyc_GJAE_777_MONOMER

108. MNXR24442_i, EC 1.1.1.100
   NADPH + a 3-oxo-behenoyl-[acp] <=> NADP(+) + a (R)-3-hydroxybehenoyl-[acp]  (intracellular)
   Genes: MetaCyc_GJAE_777_MONOMER

109. MNXR19616_i, EC 1.1.1.100
   H(+) + NADPH + a 3-oxoacyl-[acp] <=> NADP(+) + a (3R)-3-hydroxyacyl-[acyl-carrier protein]  (intracellular)
   Genes: MetaCyc_GJAE_777_MONOMER

110. MNXR19611_i, EC 4.2.1.59
   H2O + a trans-2-enoyl-[acyl-carrier protein] <=> a (3R)-3-hydroxyacyl-[acyl-carrier protein]  (intracellular)

111. MNXR21510_i, EC 1.1.1.100
   H(+) + a 3-oxo-pimelyl-[acp] methyl ester + NADPH <=> a 3R-hydroxypimelyl-[acp] methyl ester + NADP(+)  (intracellular)

112. MNXR21511_i, EC 4.2.1.59
   a 3R-hydroxypimelyl-[acp] methyl ester <=> an enoylpimelyl-[acp] methyl ester + H2O  (intracellular)

113. MNXR64040_i, EC 1.1.1.100
   H(+) + a cis,cis-delta7,19-3-oxo-C38:2-[acp] + NADPH <=> a cis,cis-delta7,19-3-hydroxyC38:2-[acp] + NADP(+)  (intracellular)
   Genes: MetaCyc_GJAE_777_MONOMER

114. MNXR64074_i, EC 1.1.1.100
   H(+) + a cis,cis-delta21,39-3-oxo-C58:2-[acp] + NADPH <=> a cis,cis-delta21,39-3-hydroxyC58:2-[acp] + NADP(+)  (intracellular)
   Genes: MetaCyc_GJAE_777_MONOMER

115. MNXR64085_i, EC 1.1.1.100
   H(+) + a cis,cis-delta11,29-3-oxo-C48:2-[acp] + NADPH <=> a cis,cis-delta11,29-3-hydroxy C48:2-[acp] + NADP(+)  (intracellular)
   Genes: MetaCyc_GJAE_777_MONOMER

116. MNXR64091_i, EC 1.1.1.100
   H(+) + a cis,cis-delta19,31-3-oxo-C50:2-[acp] + NADPH <=> a cis,cis-delta19,31-3-hydroxyC50:2-[acp] + NADP(+)  (intracellular)
   Genes: MetaCyc_GJAE_777_MONOMER

117. MNXR20965_i, EC 1.1.1.100
   H(+) + a 3-oxo-cis-Δ7-tetradecenoyl-[acp] + NADPH <=> a 3R-hydroxy cis Δ7-tetradecenoyl-[acp] + NADP(+)  (intracellular)
   Genes: MetaCyc_GJAE_777_MONOMER

118. MNXR20966_i, EC 4.2.1.59
   a 3R-hydroxy cis Δ7-tetradecenoyl-[acp] <=> a trans-Δ3-cis-Δ7-tetradecenoyl-[acp] + H2O  (intracellular)

119. MNXR23892_i, EC 1.1.1.100
   H(+) + a 3-oxo-cis-vaccenoyl-[acp] + NADPH <=> a (R)-3-hydroxy-cis-vaccenoyl-[acp] + NADP(+)  (intracellular)

120. MNXR23893_i, EC 4.2.1.59
   a (R)-3-hydroxy-cis-vaccenoyl-[acp] <=> a cis-vaccen-2-enoyl-[acp] + H2O  (intracellular)

121. MNXR64031_i, EC 1.1.1.100
   H(+) + a cis,cis-delta13,25-3-oxo-C44:2-[acp] + NADPH <=> a cis,cis-delta13,25-3-hydroxyC44:2-[acp] + NADP(+)  (intracellular)
   Genes: MetaCyc_GJAE_777_MONOMER

122. MNXR64012_i, EC 1.1.1.100
   H(+) + a cis-delta19-3-oxo-C38:1-[acp] + NADPH <=> a cis-delta19-3-hydroxyC38:1-[acp] + NADP(+)  (intracellular)

123. MNXR64043_i, EC 1.1.1.100
   H(+) + a cis-delta21-3-oxo-C40:1-[acp] + NADPH <=> a cis-delta21-3-hydroxyC40:1-[acp] + NADP(+)  (intracellular)

124. MNXR23882_i, EC 1.1.1.100
   H(+) + NADPH + a 3-oxo-palmitoyl-[acp] <=> an (R)-3-hydroxypalmitoyl-[acp] + NADP(+)  (intracellular)

125. MNXR20008_i, EC 4.2.1.59
   H2O + a trans hexadecenoyl-[acp] <=> an (R)-3-hydroxypalmitoyl-[acp]  (intracellular)

126. MNXR64021_i, EC 1.1.1.100
   H(+) + a cis-delta11-3-oxo-C30:1-[acp] + NADPH <=> a cis-delta11-3-hydroxyC30:1-[acp] + NADP(+)  (intracellular)

127. MNXR64035_i, EC 1.1.1.100
   H(+) + a cis-delta9-3-oxo-C28:1-[acp] + NADPH <=> a cis-delta9-3-hydroxyC28:1-[acp] + NADP(+)  (intracellular)

128. MNXR64079_i, EC 1.1.1.100
   H(+) + a cis,cis-delta17,29-3-oxo-C48:2-[acp] + NADPH <=> a cis,cis-delta17,29-3-hydroxyC48:2-[acp] + NADP(+)  (intracellular)
   Genes: MetaCyc_GJAE_777_MONOMER

129. MNXR21506_i, EC 1.1.1.100
   H(+) + a 3-oxo-glutaryl-[acp] methyl ester + NADPH <=> a 3R-hydroxyglutaryl-[acp] methyl ester + NADP(+)  (intracellular)

130. MNXR21507_i, EC 4.2.1.59
   a 3R-hydroxyglutaryl-[acp] methyl ester <=> an enoylglutaryl-[acp] methyl ester + H2O  (intracellular)

131. primary_alcohol:NADP+ oxidoreductase (MNXR14636_i), EC 1.1.1.2, 1.1.1.71
   H(+) + aldehyde + NADPH <=> NADP(+) + a primary alcohol  (intracellular)
   Genes: MetaCyc_GJAE_407_MONOMER

132. Glycerophosphodiester glycerophosphohydrolase (MNXR59196_i), EC 3.1.4.46
   H2O + glycerol 1-phosphodiester <=> H(+) + sn-glycerol 3-phosphate(2-) + a primary alcohol  (intracellular)

133. MNXR61450_i, EC 1.11.1.15
   [protein]-disulfide + H2O + a primary alcohol <=> alkyl hydroperoxide + 2 peptidyl-cysteine  (intracellular)
   Genes: MetaCyc_GJAE_450_MONOMER or MetaCyc_GJAE_1453_MONOMER or MetaCyc_GJAE_1689_MONOMER

134. MNXR63926_i, EC 1.11.1.15
   thioredoxin + alkyl hydroperoxide <=> thioredoxin disulfide + H2O + a primary alcohol  (intracellular)
   Genes: MetaCyc_GJAE_450_MONOMER or MetaCyc_GJAE_1453_MONOMER or MetaCyc_GJAE_1689_MONOMER

135. O3-acetyl-L-serine:thiosulfate 2-amino-2-carboxyethyltransferase (reducing, L-cysteine-forming) (MNXR15807_i), EC 2.5.1.47, 2.5.1.49, 4.2.99.8
   H(+) + thioredoxin + trioxidosulfanidosulfate(1-) + O-acetyl-L-serine zwitterion <=> thioredoxin disulfide + acetate + L-cysteine zwitterion + HSO(3)(-)  (intracellular)
   Genes: HPB8_1458

136. citrate oxaloacetate-lyase (forming acetate from the pro-S carboxymethyl group of citrate) (MNXR1171_i), EC 4.1.3.6
   citrate <=> acetate + oxaloacetate  (intracellular)
   Genes: HPB8_1598

137. O3-Acetyl-L-serine acetate-lyase (adding hydrogen sulfide) (MNXR15376_i), EC 2.5.1.47
   2 H(+) + acetate + L-selenocysteine zwitterion <=> H(+) + O-acetyl-L-serine zwitterion + hydrogen selenide  (intracellular)
   Genes: MetaCyc_GJAE_1482_MONOMER

138. MNXR37177_i, EC 1.1.5.4
   a quinone + (S)-malate <=> a quinol + oxaloacetate  (intracellular)
   Genes: MetaCyc_GJAE_1504_MONOMER

139. MNXR52452_i, EC 1.1.5.4
   a menaquinol + oxaloacetate <=> a menaquinone + (S)-malate  (intracellular)

140. MNXR52433_i, EC 1.7.2.3
   H2O + trimethylamine + a menaquinone <=> H(+) + a menaquinol + trimethylamine N-oxide  (intracellular)
   Genes: MetaCyc_GJAE_469_MONOMER

141. MNXR63934_i, EC 1.3.5.3
   protoporphyrinogen(2-) + 3 a menaquinone <=> 3 a menaquinol + Protoporphyrin  (intracellular)

142. MNXR61451_i, EC 1.12.5.1
   H2 + a menaquinone <=> a menaquinol  (intracellular)
   Genes: MetaCyc_GJAE_852_MONOMER or MetaCyc_GJAE_853_MONOMER

143. MNXR52112_i, EC 1.3.5.4
   succinate(2-) + a menaquinone <=> a menaquinol + fumarate(2-)  (intracellular)
   Genes: MetaCyc_GJAE_1399_MONOMER

144. MNXR64189_i, EC 1.3.5.1
   succinate(2-) + L-glutamine residue <=> an ubiquinol + fumarate(2-)  (intracellular)
   Genes: MetaCyc_GJAE_1399_MONOMER

145. MNXR63900_i, EC 1.1.5.3
   L-glutamine residue + sn-glycerol 3-phosphate(2-) <=> an ubiquinol + glycerone phosphate  (intracellular)

146. MNXR63948_i, EC 1.3.5.2, 1.3.99.11
   (S)-dihydroorotate + L-glutamine residue <=> an ubiquinol + orotate  (intracellular)
   Genes: MetaCyc_GJAE_1151_MONOMER

147. MNXR61449_i, EC 1.10.2.2
   2 a reduced c-type cytochrome + L-glutamine residue <=> an ubiquinol + 2 ferricytochrome c  (intracellular)
   Genes: MetaCyc_GJAE_1699_MONOMER or MetaCyc_GJAE_1700_MONOMER or MetaCyc_GJAE_1701_MONOMER

148. MNXR62045_i, EC 1.6.5.3
   5 H(+) + NADH(2-) + L-glutamine residue <=> 4 H(+) + an ubiquinol + NAD(+)  (intracellular)
   Genes: MetaCyc_GJAE_205_MONOMER or MetaCyc_GJAE_206_MONOMER or MetaCyc_GJAE_207_MONOMER or MetaCyc_GJAE_208_MONOMER or MetaCyc_GJAE_209_MONOMER or MetaCyc_GJAE_210_MONOMER or MetaCyc_GJAE_211_MONOMER or MetaCyc_GJAE_212_MONOMER or MetaCyc_GJAE_213_MONOMER or MetaCyc_GJAE_214_MONOMER or MetaCyc_GJAE_215_MONOMER or MetaCyc_GJAE_216_MONOMER or MetaCyc_GJAE_217_MONOMER or MetaCyc_GJAE_218_MONOMER

149. MNXR23951_i, EC 1.3.1.9
   H(+) + NADH(2-) + a trans-Δ2-decenoyl-[acp] <=> a decanoyl-[acp] + NAD(+)  (intracellular)
   Genes: MetaCyc_GJAE_1396_MONOMER

150. MNXR37883_i, EC 2.3.1.41
   CO(2) + a 3-oxo-dodecanoyl-[acp] + holo-[acyl-carrier protein] <=> a decanoyl-[acp] + a malonyl-[acp]  (intracellular)

151. MNXR64076_i, EC 2.3.1.179
   a cis,cis-delta15,27-C46:2-[acp] + a malonyl-[acp] <=> a cis,cis-delta17,29-3-oxo-C48:2-[acp] + CO(2) + holo-[acyl-carrier protein]  (intracellular)
   Genes: MetaCyc_GJAE_775_MONOMER

152. MNXR64048_i, EC 2.3.1.179
   a cis,cis-delta5,23-C42:2-[acp] + a malonyl-[acp] <=> a cis,cis-delta7,25-3-oxo-C44:2-[acp] + CO(2) + holo-[acyl-carrier protein]  (intracellular)
   Genes: MetaCyc_GJAE_775_MONOMER

153. MNXR64088_i, EC 2.3.1.179
   a cis,cis-delta5,17-C36:2-[acp] + a malonyl-[acp] <=> a cis,cis-delta7,19-3-oxo-C38:2-[acp] + CO(2) + holo-[acyl-carrier protein]  (intracellular)
   Genes: MetaCyc_GJAE_775_MONOMER

154. MNXR64071_i, EC 2.3.1.179
   a malonyl-[acp] + a cis,cis-delta19-37-C56:2-[acp] <=> a cis,cis-delta21,39-3-oxo-C58:2-[acp] + CO(2) + holo-[acyl-carrier protein]  (intracellular)
   Genes: MetaCyc_GJAE_775_MONOMER

155. MNXR64082_i, EC 2.3.1.179
   a cis,cis-delta11,29-3-oxo-C48:2-[acp] + CO(2) + holo-[acyl-carrier protein] <=> a cis,cis-delta9,27-C46:2-[acp] + a malonyl-[acp]  (intracellular)
   Genes: MetaCyc_GJAE_775_MONOMER